Pseudomonas_aeruginosa_W45909_SEED_model (liaochen1988/Source_code_for_Pseudomonas_Metabolomics_Paper): Fatty acid biosynthesis
Organism: Pseudomonas aeruginosa
23 reactions and 16 genes.
The model file names no subsystems; reactions are grouped by the subsystem or pathway that their identifiers have in BiGG, VMH, KEGG or MetaCyc, so a group may be only a fragment of its pathway.

- NADH + 2 H+ + (2E)-Dodecenoyl-[acp] → NAD + Dodecanoyl-ACP in the cytosol_0. Dodecanoyl acyl carrier protein malonyl CoA C acyltransferasedecarboxylating oxoacyl and enoyl reducing (EC 1.3.1.9, 2.3.1.86), encoded by fig|287.6636.peg.3548.
- Dodecanoyl-ACP + Malonyl-acyl-carrierprotein- → CO2 + 3-oxotetradecanoyl-acp + ACP in the cytosol_0. dodecanoyl acyl carrier protein malonyl acyl carrier protein C acyltransferase decarboxylating (EC 2.3.1.179, 2.3.1.180, 2.3.1.41), encoded by (fig|287.6636.peg.1754 and (fig|287.6636.peg.3995 or fig|287.6636.peg.2137)) or fig|287.6636.peg.3758.
- CoA + H+ + hexadecanoyl-acp ⇌ Palmitoyl-CoA + ACP in the cytosol_0. Acyl carrier protein acetyltransferase, encoded by fig|287.6636.peg.2133 or fig|287.6636.peg.225.
- H+ + Malonyl-CoA + ACP ⇌ CoA + Malonyl-acyl-carrierprotein- in the cytosol_0. Malonyl CoA acyl carrier protein S malonyltransferase (EC 2.3.1.39, 2.3.1.85, 2.3.1.86), encoded by fig|287.6636.peg.225 or fig|287.6636.peg.2133.
- Butyryl-ACP + Malonyl-acyl-carrierprotein- → CO2 + 3-Oxohexanoyl-[acp] + ACP in the cytosol_0. butyryl acyl carrier protein malonyl acyl carrier protein C acyltransferase decarboxylating (EC 2.3.1.179, 2.3.1.180, 2.3.1.41), encoded by (fig|287.6636.peg.1754 and (fig|287.6636.peg.3995 or fig|287.6636.peg.2137)) or fig|287.6636.peg.3758.
- H2O + Octanoyl-ACP ⇌ H+ + octanoate + ACP in the cytosol_0. fatty-acyl-ACP hydrolase (EC 3.1.2.-, 3.1.2.14), encoded by fig|287.6636.peg.1411.
- Acetyl-CoA + ACP ⇌ CoA + Acetyl-ACP in the cytosol_0. acetyl-CoA:[acyl-carrier-protein] S-acetyltransferase (EC 2.3.1.179, 2.3.1.180, 2.3.1.38), encoded by (fig|287.6636.peg.2137 or fig|287.6636.peg.3995) and fig|287.6636.peg.1754.
- Malonyl-acyl-carrierprotein- + Acetyl-ACP → CO2 + Acetoacetyl-ACP + ACP in the cytosol_0. Acyl acyl carrier protein malonyl acyl carrier protein C acyltransferase decarboxylating (EC 2.3.1.179, 2.3.1.180, 2.3.1.41), encoded by ((fig|287.6636.peg.2137 or fig|287.6636.peg.3995) and fig|287.6636.peg.1754) or fig|287.6636.peg.3758.
- H2O + Decanoyl-ACP ⇌ H+ + Decanoate + ACP in the cytosol_0. fatty-acyl-ACP hydrolase (EC 3.1.2.-, 3.1.2.14), encoded by fig|287.6636.peg.1411.
- H+ + Hexanoyl-ACP + Malonyl-acyl-carrierprotein- → CO2 + 3-oxooctanoyl-acp + ACP in the cytosol_0. hexanoyl acyl carrier protein malonyl acyl carrier protein C acyltransferase decarboxylating (EC 2.3.1.179, 2.3.1.180, 2.3.1.41), encoded by (fig|287.6636.peg.1754 and (fig|287.6636.peg.2137 or fig|287.6636.peg.3995)) or fig|287.6636.peg.3758.
- Decanoyl-ACP + Malonyl-acyl-carrierprotein- → CO2 + 3-oxododecanoyl-acp + ACP in the cytosol_0. Decanoyl acyl carrier protein malonyl acyl carrier protein C acyltransferase decarboxylating (EC 2.3.1.179, 2.3.1.180, 2.3.1.41), encoded by (fig|287.6636.peg.1754 and (fig|287.6636.peg.3995 or fig|287.6636.peg.2137)) or fig|287.6636.peg.3758.
- Myristoyl-ACP + Malonyl-acyl-carrierprotein- → CO2 + 3-oxohexadecanoyl-acp + ACP in the cytosol_0. Tetradecanoyl acyl carrier protein malonyl acyl carrier protein C acyltransferase decarboxylating (EC 2.3.1.179, 2.3.1.180, 2.3.1.41), encoded by ((fig|287.6636.peg.2137 or fig|287.6636.peg.3995) and fig|287.6636.peg.1754) or fig|287.6636.peg.3758.
- Octanoyl-ACP + Malonyl-acyl-carrierprotein- → CO2 + 3-oxodecanoyl-acp + ACP in the cytosol_0. Octanoyl acyl carrier protein malonyl acyl carrier protein C acyltransferase decarboxylating (EC 2.3.1.179, 2.3.1.180, 2.3.1.41), encoded by (fig|287.6636.peg.1754 and (fig|287.6636.peg.2137 or fig|287.6636.peg.3995)) or fig|287.6636.peg.3758.
- NADH + 2 H+ + (2E)-Decenoyl-[acp] → NAD + Decanoyl-ACP in the cytosol_0. Decanoyl acyl carrier protein malonyl CoA C acyltransferasedecarboxylating oxoacyl and enoyl reducing (EC 1.3.1.9, 2.3.1.86), encoded by fig|287.6636.peg.3548.
- NADH + 2 H+ + But-2-enoyl-[acyl-carrier protein] → NAD + Butyryl-ACP in the cytosol_0. Butyryl acyl carrier protein malonyl CoA C acyltransferasedecarboxylating oxoacyl and enoyl reducing (EC 1.3.1.9, 2.3.1.86), encoded by fig|287.6636.peg.3548.
- NADH + H+ + (2E)-Octadecenoyl-[acp] ⇌ NAD + Stearoyl-[acyl-carrier protein] in the cytosol_0. rxn07579 (EC 1.3.1.-, 1.3.1.9), encoded by fig|287.6636.peg.3548.
- NADH + H+ + (2E)-Octenoyl-[acp] → NAD + Octanoyl-ACP in the cytosol_0. Octanoyl acyl carrier protein malonyl CoA C acyltransferasedecarboxylating oxoacyl and enoyl reducing (EC 1.3.1.9, 2.3.1.86), encoded by fig|287.6636.peg.3548.
- ATP + CoA + Palmitate → PPi + AMP + H+ + Palmitoyl-CoA in the cytosol_0. Palmitate:CoA ligase (AMP-forming) (EC 6.2.1.3), encoded by (fig|287.6636.peg.1792 or fig|287.6636.peg.1147 or fig|287.6636.peg.3749 or fig|287.6636.peg.1793) or fig|287.6636.peg.2715.
- ATP + Acetyl-CoA + H2CO3 ⇌ ADP + Phosphate + H+ + Malonyl-CoA in the cytosol_0. Acetyl-CoA:carbon-dioxide ligase (ADP-forming) (EC 6.4.1.2), encoded by (fig|287.6636.peg.3158 or fig|287.6636.peg.523) or fig|287.6636.peg.522.
- NADH + H+ + (2E)-Hexadecenoyl-[acp] → NAD + hexadecanoyl-acp in the cytosol_0. Hexadecanoyl acyl carrier protein malonyl CoA C acyltransferasedecarboxylating oxoacyl and enoyl reducing (EC 1.3.1.9, 2.3.1.86), encoded by fig|287.6636.peg.3548.
- NAD + Myristoyl-ACP ⇌ NADH + 2 H+ + (2E)-Tetradecenoyl-[acp] in the cytosol_0. Tetradecanoyl acyl carrier protein malonyl CoA C acyltransferasedecarboxylating oxoacyl and enoyl reducing (EC 1.3.1.9, 2.3.1.86), encoded by fig|287.6636.peg.3548.
- H2O + (2E)-Tetradecenoyl-[acp] → HMA in the cytosol_0. (3R)-3-Hydroxypalmitoyl-[acyl-carrier-protein] hydro-lyase (EC 2.3.1.85, 2.3.1.86, 4.2.1.59), encoded by unknown gene.
- NADH + H+ + (2E)-Hexenoyl-[acp] → NAD + Hexanoyl-ACP in the cytosol_0. Hexanoyl acyl carrier protein malonyl CoA C acyltransferasedecarboxylating oxoacyl and enoyl reducing (EC 1.3.1.9, 2.3.1.86), encoded by fig|287.6636.peg.3548.

Genes: fig|287.6636.peg.1754, fig|287.6636.peg.3995, fig|287.6636.peg.2137, fig|287.6636.peg.3758, fig|287.6636.peg.3548, fig|287.6636.peg.2133, fig|287.6636.peg.225, fig|287.6636.peg.1411, fig|287.6636.peg.1792, fig|287.6636.peg.1147, fig|287.6636.peg.3749, fig|287.6636.peg.1793, fig|287.6636.peg.2715, fig|287.6636.peg.3158, fig|287.6636.peg.523, fig|287.6636.peg.522